P3_B4 (Mvgnu/glyclact): Nucleotide Metabolism
Organism: an organism or community that the file does not name
37 reactions and 12 genes.
The model file names no subsystems; reactions are grouped by the subsystem or pathway that their identifiers have in BiGG, VMH, KEGG or MetaCyc, so a group may be only a fragment of its pathway.

1. Adenylate kinase (Inorganic triphosphate) (ADK2), EC 2.7.4.3
   AMP + Inorganic triphosphate ⇌ ADP + Diphosphate  (cytosol)
   Genes: IMMFLOJA_05154

2. Carbamate kinase (CBMKr2)
   ATP + CO2 + Ammonium → ADP + Carbamoyl phosphate + 2 H+  (cytosol)
   Genes: IMMFLOJA_03888

3. DTTP cytidine 5'-phosphotransferase (CDDTPP)
   Cytidine + DTTP ⇌ CMP + DTDP + H+  (cytosol)
   Genes: IMMFLOJA_03322

4. NAD kinase dTTP (NADKd)
   DTTP + Nicotinamide adenine dinucleotide ⇌ DTDP + Nicotinamide adenine dinucleotide phosphate + H+  (cytosol)
   Genes: IMMFLOJA_03613

5. CMP deaminase (CMPDAi), EC 3.5.4.12
   CMP + H2O + H+ → Ammonium + UMP  (cytosol)
   Genes: IMMFLOJA_01656

6. CTP synthase  NH3 (CTPS1), EC 6.3.4.2
   ATP + Ammonium + UTP → ADP + CTP + 2 H+ + Phosphate  (cytosol)
   Genes: IMMFLOJA_03145

7. Cytidine kinase (ATP) (CYTDK1_1)
   ATP + Cytidine → ADP + CMP + H+  (cytosol)
   Genes: IMMFLOJA_03322

8. Cytidine kinase (GTP) (CYTDK2_1)
   Cytidine + GTP → CMP + GDP + H+  (cytosol)
   Genes: IMMFLOJA_03322

9. Cytidylate kinase (dCMP,dGTP) (CYTK11_1)
   Cytidine + DGTP ⇌ CMP + DGDP + H+  (cytosol)
   Genes: IMMFLOJA_03322

10. DATP cytidine 5'-phosphotransferase (DACTPP)
   Cytidine + DATP → CMP + DADP + H+  (cytosol)
   Genes: IMMFLOJA_03322

11. Deoxyadenosine kinase (DADNK_1)
   ATP + Deoxyadenosine → ADP + DAMP + H+  (cytosol)
   Genes: IMMFLOJA_06189

12. DATP uridine 5'-phosphotransferase (DAUPP)
   DATP + Uridine → DADP + UMP + H+  (cytosol)
   Genes: IMMFLOJA_03322

13. DCTP cytidine 5'-phosphotransferase (DCPP)
   Cytidine + DCTP → CMP + DCDP + H+  (cytosol)
   Genes: IMMFLOJA_03322

14. ATP deoxyguanosine 5'-phosphotransferase (DGNSK_1)
   ATP + Deoxyguanosine → ADP + DGMP + H+  (cytosol)
   Genes: IMMFLOJA_06189

15. DGTP uridine 5'-phosphotransferase (DGUPP)
   DGTP + Uridine → DGDP + UMP + H+  (cytosol)
   Genes: IMMFLOJA_03322

16. DTTP uridine 5'-phosphotransferase (DTUPP)
   DTTP + Uridine → DTDP + UMP + H+  (cytosol)
   Genes: IMMFLOJA_03322

17. DUTP cytidine 5'-phosphotransferase (DUCYTP)
   Cytidine + DUTP → CMP + DUDP + H+  (cytosol)
   Genes: IMMFLOJA_03322

18. Deoxyuridine phosphorylase (DURIPP_1)
   Deoxyuridine + Phosphate ⇌ 2-Deoxy-D-ribose 1-phosphate + Uracil  (cytosol)
   Genes: IMMFLOJA_01417

19. Purine-nucleoside phosphorylase (Deoxyguanosine) (PUNP4_1)
   Deoxyguanosine + Phosphate ⇌ 2-Deoxy-D-ribose 1-phosphate + Guanine  (cytosol)

20. Purine-nucleoside phosphorylase (Deoxyinosine) (PUNP6_1)
   Deoxyinosine + Phosphate ⇌ 2-Deoxy-D-ribose 1-phosphate + Hypoxanthine  (cytosol)

21. DUTP uridine 5'-phosphotransferase (DUUPP)
   DUTP + Uridine → DUDP + UMP + H+  (cytosol)
   Genes: IMMFLOJA_03322

22. Glutamyl-tRNA synthetase (GLUTRS_3)
   ATP + L-Glutamate + TRNA (Glu) → AMP + L-Glutamyl-tRNA(Glu) + Diphosphate  (cytosol)
   Genes: IMMFLOJA_05109

23. 5-Methylcytosine aminohydrolase (MCSNAH), EC 3.5.4.1
   5-Methylcytosine + H2O + H+ → Ammonium + Thymine  (cytosol)
   Genes: IMMFLOJA_01827 or IMMFLOJA_06192

24. Nucleoside triphosphate pyrophosphorylase (ditp) (NTPP10_1)
   DITP(4-) + H2O → DIMP C10H12N4O7P + Diphosphate + H+  (cytosol)
   Genes: IMMFLOJA_01817

25. Nucleoside triphosphate pyrophosphorylase (xtp) (NTPP11_1)
   H2O + XTP → Diphosphate + Xanthosine 5'-phosphate + H+  (cytosol)
   Genes: IMMFLOJA_01817

26. Nucleoside triphosphate pyrophosphorylase (dgtp) (NTPP1_1)
   DGTP + H2O → DGMP + Diphosphate + H+  (cytosol)
   Genes: IMMFLOJA_01817

27. Nucleoside triphosphate pyrophosphorylase (gtp) (NTPP2_1)
   GTP + H2O → GMP + Diphosphate + H+  (cytosol)
   Genes: IMMFLOJA_01817

28. Nucleoside triphosphate pyrophosphorylase (utp) (NTPP8_1)
   H2O + UTP → Diphosphate + UMP + H+  (cytosol)
   Genes: IMMFLOJA_01817

29. Nucleoside triphosphate pyrophosphorylase (itp) (NTPP9_1)
   H2O + ITP → IMP + Diphosphate + H+  (cytosol)
   Genes: IMMFLOJA_01817

30. Pyrimidine-nucleoside phosphorylase (cytosine) (PYNP1_1)
   Cytidine + Phosphate ⇌ Cytosine + Alpha-D-Ribose 1-phosphate  (cytosol)
   Genes: IMMFLOJA_01417

31. Pyrimidine-nucleoside phosphorylase (uracil) (PYNP2r_1)
   Phosphate + Uridine → Alpha-D-Ribose 1-phosphate + Uracil  (cytosol)
   Genes: IMMFLOJA_01417

32. UTP cytidine 5'-phosphotransferase (UCPP)
   Cytidine + UTP → CMP + UDP + H+  (cytosol)
   Genes: IMMFLOJA_03322

33. DCTP uridine 5'-phosphotransferase (UDCTPP)
   DCTP + Uridine → DCDP + UMP + H+  (cytosol)
   Genes: IMMFLOJA_03322

34. UTP uridine 5'-phosphotransferase (UDUPP)
   Uridine + UTP → UDP + UMP + H+  (cytosol)
   Genes: IMMFLOJA_03322

35. Uridine kinase (ATP:Uridine) (URIK1_1)
   ATP + Uridine → ADP + UMP + H+  (cytosol)
   Genes: IMMFLOJA_03322

36. Uridine kinase (GTP:Uridine) (URIK2_1)
   GTP + Uridine → GDP + UMP + H+  (cytosol)
   Genes: IMMFLOJA_03322

37. Uridine kinase (ITP:Uridine) (URIK3_1)
   ITP + Uridine → IDP + UMP + H+  (cytosol)
   Genes: IMMFLOJA_03322